AGORA2 Prevotella veroralis DSM 19559: Nucleotide salvage pathway
Organism: Prevotella veroralis DSM 19559
4 reactions and 3 genes.
Reactions are grouped by the subsystem they have in other AGORA2 strains.

1. Adenine Phosphoribosyltransferase (ADPT), EC 2.4.2.7, 2.4.2.8
   Adenine + 5-Phospho-alpha-D-ribose 1-diphosphate => AMP + Diphosphate  (cytoplasm)
   Genes: g.29670.CDS.913

2. Guanine Phosphoribosyltransferase (GUAPRT), EC 2.4.2.22, 2.4.2.7, 2.4.2.8
   Guanine + 5-Phospho-alpha-D-ribose 1-diphosphate => GMP + Diphosphate  (cytoplasm)
   Genes: g.29670.CDS.1594

3. Hypoxanthine Phosphoribosyltransferase (Hypoxanthine) (HXPRT), EC 2.4.2.8
   Hypoxanthine + 5-Phospho-alpha-D-ribose 1-diphosphate => IMP + Diphosphate  (cytoplasm)
   Genes: g.29670.CDS.1594

4. uracil phosphoribosyltransferase (UPPRT), EC 2.4.2.9
   5-Phospho-alpha-D-ribose 1-diphosphate + uracil => Diphosphate + UMP  (cytoplasm)
   Genes: g.29670.CDS.1658 and unknown gene

Genes: g.29670.CDS.913, g.29670.CDS.1594, g.29670.CDS.1658